Generated by homology with MetaCyc database (JunGeng/Microbiota-D3): L-proline biosynthesis III
Organism: Eubacterium ventriosum ATCC 27560
3 reactions and 3 genes.

reaction | equation | compartment | EC | gene rule | PMID
glutamate 5-kinase;gamma-glutamyl kinase | ATP + L-glutamate → ADP + gamma-L-glutamyl 5-phosphate | system | 2.7.2.11 | proB | -
glutamate-5-semialdehyde dehydrogenase;gamma-glutamyl phosphate reductase | gamma-L-glutamyl 5-phosphate + NADPH + H+ → L-glutamate-5-semialdehyde + NADP+ + phosphate | system | 1.2.1.41 | NQ558_RS05875 | -
pyrroline-5-carboxylate reductase;PCA reductase | (S)-1-pyrroline-5-carboxylate + NADH-P-OR-NOP + 2 H+ → NAD(P)+ + L-proline | system | 1.5.1.2 | proC | -

Genes: NQ558_RS05875, proB, proC